# Mismatch repair - Chitinophaga sp. 180180018-2
KEGG pathway chii03430
Organism: Chitinophaga sp. 180180018-2 (Prokaryotes > Bacteria > Bacteroidota > Chitinophaga)
Projected from a reference pathway through KEGG orthologs, so not all of it need apply to this organism.
Only part of this genome's gene assignments is listed here.
Class: Genetic Information Processing > Replication and repair

DNA mismatch repair (MMR) is a highly conserved biological pathway that plays a key role in maintaining genomic stability. MMR corrects DNA mismatches generated during DNA replication, thereby preventing mutations from becoming permanent in dividing cells. MMR also suppresses homologous recombination and was recently shown to play a role in DNA damage signaling. Defects in MMR are associated with genome-wide instability, predisposition to certain types of cancer including HNPCC, resistance to certain chemotherapeutic agents, and abnormalities in meiosis and sterility in mammalian systems. The Escherichia coli MMR pathway has been extensively studied and is well characterized. In E. coli, the mismatch-activated MutS-MutL-ATP complex licenses MutH to incise the nearest unmethylated GATC sequence. UvrD and an exonuclease generate a gap. This gap is filled by pol III and DNA ligase. The GATC sites are then methylated by Dam. Several human MMR proteins have been identified based on their homology to E. coli MMR proteins. These include human homologs of MutS and MutL. Although E. coli MutS and MutL proteins are homodimers, human MutS and MutL homologs are heterodimers. The role of hemimethylated dGATC sites as a signal for strand discrimination is not conserved from E. coli to human. Human MMR is presumed to be nick-directed in vivo, and is thought to discriminate daughter and template strands using a strand-specific nick.

## Genes
ligA (UNH65_28355): DNA ligase (NAD+) [K01972; EC 6.5.1.2]
dnaN (UNH65_30640): DNA polymerase III subunit beta [K02338; EC 2.7.7.7]
holA (UNH65_24075): DNA polymerase III subunit delta [K02340; EC 2.7.7.7]
UNH65_13155: DNA polymerase III, epsilon subunit [K02342; EC 2.7.7.7]
mutS (UNH65_24410): DNA mismatch repair protein MutS [K03555]
mutL (UNH65_29600): DNA mismatch repair protein MutL [K03572]
mutS2 (UNH65_21530): DNA mismatch repair protein MutS2 [K07456]
recJ (UNH65_01070): single-stranded-DNA-specific exonuclease [K07462; EC 3.1.-.-]
